One subsystem of Path2Models BMID000000142681, a genome-scale metabolic model of Escherichia coli (strain ATCC 33849 / DSM 4235 / NCIB 12045 / K12 / DH1): 3 reactions and 4 genes.
The model assigns no subsystems; reactions are grouped by the KEGG pathway of their KEGG reaction, so a group may be only a fragment of its pathway. Arrows are two-way because the pipeline did not curate directions.

- 3-methyl-2-oxobutanoate + L-glutamate ⇌ L-valine zwitterion + 2-oxoglutarate in the intracellular. L-Valine:2-oxoglutarate aminotransferase (EC 2.6.1.42, 2.6.1.6), encoded by ECDH1ME8569_3651 or ECDH1ME8569_2227 or ECDH1ME8569_3453 or MetaCyc_GJMW_4313_MONOMER.
- 2-oxoglutarate + L-isoleucine zwitterion ⇌ (S)-3-methyl-2-oxovalerate + L-glutamate in the intracellular. L-Isoleucine:2-oxoglutarate aminotransferase (EC 2.6.1.42, 2.6.1.67), encoded by ECDH1ME8569_3651 or MetaCyc_GJMW_4313_MONOMER.
- 4-methyl-2-oxopentanoate + L-glutamate ⇌ L-leucine zwitterion + 2-oxoglutarate in the intracellular. L-Leucine:2-oxoglutarate aminotransferase (EC 2.6.1.42, 2.6.1.6, 2.6.1.67), encoded by ECDH1ME8569_3651 or MetaCyc_GJMW_4313_MONOMER.

Genes: ECDH1ME8569_3651, ECDH1ME8569_2227, ECDH1ME8569_3453, MetaCyc_GJMW_4313_MONOMER

Subsystem: Glucosinolate biosynthesis